A KEGG organism pathway
Organism: Pseudomonas phoenicis 1P02AnB
Genes are placed on KEGG's reference pathway by orthology. The organism may not use every step.
Only part of this genome's gene assignments is listed here.

[Reaction sequence 1]
Step 1: L-Glutamate => gamma-L-Glutamyl-L-cysteine. ATP + L-Glutamate + L-Cysteine <=> ADP + Orthophosphate + gamma-L-Glutamyl-L-cysteine (R00894, EC 6.3.2.2). Catalysed by glutamate---cysteine ligase: gshA (AA0Z93_06600).
Step 2: gamma-L-Glutamyl-L-cysteine => Glutathione. ATP + gamma-L-Glutamyl-L-cysteine + Glycine <=> ADP + Orthophosphate + Glutathione (R00497, EC 6.3.2.3). Catalysed by glutathione synthase: gshB (AA0Z93_05130).

[Reaction sequence 2 (genes listed for only part of it)]
Step 1: L-Glutamate => L-Glutamyl-tRNA(Glu). tRNA(Glu) + L-Glutamate + ATP <=> L-Glutamyl-tRNA(Glu) + Diphosphate + AMP (R05578, EC 6.1.1.17). Catalysed by glutamyl-tRNA synthetase: gltX (AA0Z93_15780).
Step 2: L-Glutamyl-tRNA(Glu) => (S)-4-Amino-5-oxopentanoate. L-Glutamyl-tRNA(Glu) + NADPH + H+ <=> (S)-4-Amino-5-oxopentanoate + tRNA(Glu) + NADP+ (R04109, EC 1.2.1.70). Catalysed by glutamyl-tRNA reductase: hemA (AA0Z93_10980).
Step 3: (S)-4-Amino-5-oxopentanoate => 5-Aminolevulinate. Reaction R02272.
Step 4: 5-Aminolevulinate => Porphobilinogen. Reaction R00036.
Step 5: Porphobilinogen => Hydroxymethylbilane. 4 Porphobilinogen + H2O <=> Hydroxymethylbilane + 4 Ammonia (R00084, EC 2.5.1.61). Catalysed by hydroxymethylbilane synthase: hemC (AA0Z93_08440).
Step 6: Hydroxymethylbilane => Uroporphyrinogen III. Reaction R03165.
Step 7: Uroporphyrinogen III => Coproporphyrinogen III. Uroporphyrinogen III <=> Coproporphyrinogen III + 4 CO2 (R03197, EC 4.1.1.37). Catalysed by uroporphyrinogen decarboxylase: hemE (AA0Z93_06105).
Step 8: Coproporphyrinogen III => Protoporphyrinogen IX. Coproporphyrinogen III + Oxygen <=> Protoporphyrinogen IX + 2 CO2 + 2 H2O (R03220, EC 1.3.3.3). Catalysed by coproporphyrinogen III oxidase: hemF (AA0Z93_07850). Alternatively: Coproporphyrinogen III + 2 S-Adenosyl-L-methionine <=> Protoporphyrinogen IX + 2 CO2 + 2 L-Methionine + 2 5'-Deoxyadenosine (R06895, EC 1.3.98.3). Catalysed by oxygen-independent coproporphyrinogen III oxidase: hemN (AA0Z93_21450).
Step 9: Protoporphyrinogen IX => Protoporphyrin. Reaction R03222 or R09489 or R12605.
Step 10: Protoporphyrin => Heme. Reaction R00310.

[Reaction sequence 3 (genes listed for only part of it)]
Step 1: L-Glutamyl-tRNA(Glu) => (S)-4-Amino-5-oxopentanoate. Reaction R04109 (hemA), as in step 2 of reaction sequence 2.
Step 2: (S)-4-Amino-5-oxopentanoate => 5-Aminolevulinate. Reaction R02272.
Step 3: 5-Aminolevulinate => Porphobilinogen. Reaction R00036.
Step 4: Porphobilinogen => Hydroxymethylbilane. Reaction R00084 (hemC), as in step 5 of reaction sequence 2.
Step 5: Hydroxymethylbilane => Uroporphyrinogen III. Reaction R03165.
Step 6: Uroporphyrinogen III => Precorrin 2. 2 S-Adenosyl-L-methionine + Uroporphyrinogen III <=> 2 S-Adenosyl-L-homocysteine + Precorrin 2 (R03194, EC 2.1.1.107). Catalysed by uroporphyrin-III C-methyltransferase / precorrin-2 dehydrogenase / sirohydrochlorin ferrochelatase: cysG (AA0Z93_20840).
Step 7: Precorrin 2 => Sirohydrochlorin. Precorrin 2 + NAD+ <=> Sirohydrochlorin + NADH + H+ (R03947, EC 1.3.1.76). Catalysed by uroporphyrin-III C-methyltransferase / precorrin-2 dehydrogenase / sirohydrochlorin ferrochelatase: cysG.
Step 8: Sirohydrochlorin => Siroheme. Siroheme + 2 H+ <=> Fe2+ + Sirohydrochlorin (R02864, EC 4.99.1.4). Catalysed by uroporphyrin-III C-methyltransferase / precorrin-2 dehydrogenase / sirohydrochlorin ferrochelatase: cysG.

[Reaction sequence 4 (genes listed for only part of it)]
Step 1: L-Aspartate => Iminoaspartate. Reaction R00481 or R07410 or R07407.
Step 2: Iminoaspartate => Quinolinate. Quinolinate + 2 H2O + Orthophosphate <=> Iminoaspartate + Glycerone phosphate (R04292, EC 2.5.1.72). Catalysed by quinolinate synthase: nadA (AA0Z93_02410).
Step 3: Quinolinate => Nicotinate D-ribonucleotide. Reaction R03348.
Step 4: Nicotinate D-ribonucleotide => Deamino-NAD+. ATP + Nicotinate D-ribonucleotide <=> Diphosphate + Deamino-NAD+ (R03005, EC 2.7.7.18). Catalysed by nicotinate-nucleotide adenylyltransferase: nadD (AA0Z93_09855).
Step 5: Deamino-NAD+ => NAD+. ATP + Deamino-NAD+ + Ammonia <=> AMP + Diphosphate + NAD+ (R00189, EC 6.3.1.5). Catalysed by NAD+ synthase: nadE (AA0Z93_04440).

[Further reactions]
- Cobalt-factor III => Cobalt-precorrin 4. S-Adenosyl-L-methionine + Cobalt-factor III + Reduced acceptor <=> S-Adenosyl-L-homocysteine + Cobalt-precorrin 4 + Acceptor (R11580, EC 2.1.1.272). Catalysed by cobalt-precorrin 5A hydrolase / cobalt-factor III methyltransferase / precorrin-3B C17-methyltransferase: cobJ (AA0Z93_10110).
- Cobalt-precorrin 5A => Cobalt-precorrin 5B. Cobalt-precorrin 5A + H2O <=> Cobalt-precorrin 5B + Acetaldehyde (R07772, EC 3.7.1.12). Catalysed by cobalt-precorrin 5A hydrolase / cobalt-factor III methyltransferase / precorrin-3B C17-methyltransferase: cobJ.
- Cobalt-dihydro-precorrin 6 => Cobalt-precorrin 7. Cobalt-dihydro-precorrin 6 + S-Adenosyl-L-methionine <=> Cobalt-precorrin 7 + S-Adenosyl-L-homocysteine + CO2 (R07774, EC 2.1.1.196). Catalysed by precorrin-6B C5,15-methyltransferase / cobalt-precorrin-6B C5,C15-methyltransferase: cbiE (AA0Z93_10090).
- Cobalt-precorrin 7 => Cobalt-precorrin 8. Cobalt-precorrin 7 + S-Adenosyl-L-methionine <=> Cobalt-precorrin 8 + S-Adenosyl-L-homocysteine (R07775, EC 2.1.1.289). Catalysed by precorrin-6B C5,15-methyltransferase / cobalt-precorrin-6B C5,C15-methyltransferase: cbiE.
- Precorrin 3B => Precorrin 4. S-Adenosyl-L-methionine + Precorrin 3B <=> S-Adenosyl-L-homocysteine + Precorrin 4 (R05180, EC 2.1.1.131). Catalysed by cobalt-precorrin 5A hydrolase / cobalt-factor III methyltransferase / precorrin-3B C17-methyltransferase: cobJ.
- Precorrin 6Y => Precorrin 8X. 2 S-Adenosyl-L-methionine + Precorrin 6Y <=> 2 S-Adenosyl-L-homocysteine + Precorrin 8X + CO2 (R05149, EC 2.1.1.132). Catalysed by precorrin-6B C5,15-methyltransferase / cobalt-precorrin-6B C5,C15-methyltransferase: cbiE.
- Malonyl-[acp] methyl ester => 3-Ketoglutaryl-[acp] methyl ester. Malonyl-[acp] methyl ester + Malonyl-[acyl-carrier protein] <=> 3-Ketoglutaryl-[acp] methyl ester + CO2 + Acyl-carrier protein (R10115, EC 2.3.1.179, 2.3.1.41). Catalysed by 3-oxoacyl-[acyl-carrier-protein] synthase I: fabB (AA0Z93_16275); 3-oxoacyl-[acyl-carrier-protein] synthase II: fabF (AA0Z93_15445).
- Glutaryl-[acp] methyl ester => 3-Ketopimeloyl-[acp] methyl ester. Glutaryl-[acp] methyl ester + Malonyl-[acyl-carrier protein] <=> 3-Ketopimeloyl-[acp] methyl ester + CO2 + Acyl-carrier protein (R10119, EC 2.3.1.179, 2.3.1.41). Catalysed by 3-oxoacyl-[acyl-carrier-protein] synthase I: fabB; 3-oxoacyl-[acyl-carrier-protein] synthase II: fabF.
- GTP => 2,5-Diamino-6-(5-phospho-D-ribosylamino)pyrimidin-4(3H)-one. GTP + 4 H2O <=> Formate + 2,5-Diamino-6-(5-phospho-D-ribosylamino)pyrimidin-4(3H)-one + 2 Orthophosphate (R00425, EC 3.5.4.25). Catalysed by GTP cyclohydrolase II: ribA (AA0Z93_09590); 3,4-dihydroxy 2-butanone 4-phosphate synthase / GTP cyclohydrolase II: ribBA (AA0Z93_09565), ribBA (AA0Z93_20550).
- D-Ribulose 5-phosphate => L-3,4-Dihydroxybutan-2-one 4-phosphate. D-Ribulose 5-phosphate <=> L-3,4-Dihydroxybutan-2-one 4-phosphate + Formate (R07281, EC 4.1.99.12). Catalysed by 3,4-dihydroxy 2-butanone 4-phosphate synthase / GTP cyclohydrolase II: ribBA.
- Thiamin monophosphate => Thiamin diphosphate. ATP + Thiamin monophosphate <=> ADP + Thiamin diphosphate (R00617, EC 2.7.4.16). Catalysed by thiamine-monophosphate kinase: thiL (AA0Z93_09580).
- 4-Hydroxy-3-polyprenylbenzoate => 2-Polyprenylphenol. 2-Polyprenylphenol + CO2 <=> 4-Hydroxy-3-polyprenylbenzoate (R04985, EC 4.1.1.98). Catalysed by flavin prenyltransferase: ubiX (AA0Z93_09805).
- 2-Polyprenyl-6-hydroxyphenol => 2-Polyprenyl-6-methoxyphenol. 2-Polyprenyl-6-hydroxyphenol + S-Adenosyl-L-methionine <=> 2-Polyprenyl-6-methoxyphenol + S-Adenosyl-L-homocysteine (R08769, EC 2.1.1.222). Catalysed by 2-polyprenyl-6-hydroxyphenyl methylase / 3-demethylubiquinone-9 3-methyltransferase: ubiG (AA0Z93_02075).
- 3-Demethylubiquinol => Ubiquinol. S-Adenosyl-L-methionine + 3-Demethylubiquinol <=> S-Adenosyl-L-homocysteine + Ubiquinol (R12657, EC 2.1.1.64). Catalysed by 2-polyprenyl-6-hydroxyphenyl methylase / 3-demethylubiquinone-9 3-methyltransferase: ubiG.
- 7,8-Dihydroneopterin => 6-(Hydroxymethyl)-7,8-dihydropterin. 7,8-Dihydroneopterin <=> Glycolaldehyde + 6-(Hydroxymethyl)-7,8-dihydropterin (R03504, EC 4.1.2.25). Catalysed by 7,8-dihydroneopterin aldolase/epimerase/oxygenase: folB (AA0Z93_08950).
- 6-(Hydroxymethyl)-7,8-dihydropterin => Dihydropteroate. 6-(Hydroxymethyl)-7,8-dihydropterin + 4-Aminobenzoate <=> Dihydropteroate + H2O (R03066, EC 2.5.1.15). Catalysed by dihydropteroate synthase: folP (AA0Z93_04000).
- 6-Hydroxymethyl-7,8-dihydropterin diphosphate => Dihydropteroate. 6-Hydroxymethyl-7,8-dihydropterin diphosphate + 4-Aminobenzoate <=> Diphosphate + Dihydropteroate (R03067, EC 2.5.1.15). Catalysed by dihydropteroate synthase: folP.
- D-Erythrose 4-phosphate <=> 4-Phospho-D-erythronate. D-Erythrose 4-phosphate + NAD+ + H2O <=> 4-Phospho-D-erythronate + NADH + H+ (R01825, EC 1.2.1.72). Catalysed by D-erythrose 4-phosphate dehydrogenase: epd (AA0Z93_04940).
- O-Phospho-4-hydroxy-L-threonine => 2-Amino-3-oxo-4-phosphonooxybutyrate. O-Phospho-4-hydroxy-L-threonine + NAD+ <=> 2-Amino-3-oxo-4-phosphonooxybutyrate + NADH + H+ (R05681, EC 1.1.1.262). Catalysed by 4-hydroxythreonine-4-phosphate dehydrogenase: pdxA (AA0Z93_09000).
- 2-Amino-3-oxo-4-phosphonooxybutyrate => 3-Amino-2-oxopropyl phosphate. 2-Amino-3-oxo-4-phosphonooxybutyrate <=> 3-Amino-2-oxopropyl phosphate + CO2 (R07406, EC 1.1.1.262). Catalysed by 4-hydroxythreonine-4-phosphate dehydrogenase: pdxA.
- Pantetheine 4'-phosphate => Dephospho-CoA. ATP + Pantetheine 4'-phosphate <=> Diphosphate + Dephospho-CoA (R03035, EC 2.7.7.3). Catalysed by pantetheine-phosphate adenylyltransferase: coaD (AA0Z93_06030).
- L-Glutamine => Carbamoyl phosphate. 2 ATP + L-Glutamine + HCO3- + H2O <=> 2 ADP + Orthophosphate + L-Glutamate + Carbamoyl phosphate (R00575, EC 6.3.5.5). Catalysed by carbamoyl-phosphate synthase small subunit: carA (AA0Z93_04035).
- Orotate + 5-Phospho-alpha-D-ribose 1-diphosphate => Orotidine 5'-phosphate. Orotidine 5'-phosphate + Diphosphate <=> Orotate + 5-Phospho-alpha-D-ribose 1-diphosphate (R01870, EC 2.4.2.10). Catalysed by orotate phosphoribosyltransferase: pyrE (AA0Z93_07125).
- Orotidine 5'-phosphate => UMP. Orotidine 5'-phosphate <=> UMP + CO2 (R00965, EC 4.1.1.23). Catalysed by orotidine-5'-phosphate decarboxylase: pyrF (AA0Z93_15095).
- GTP => (8S)-3',8-Cyclo-7,8-dihydroguanosine 5'-triphosphate. GTP + S-Adenosyl-L-methionine + Reduced acceptor <=> (8S)-3',8-Cyclo-7,8-dihydroguanosine 5'-triphosphate + 5'-Deoxyadenosine + L-Methionine + Acceptor (R09394, EC 4.1.99.22). Catalysed by GTP 3',8-cyclase: moaA (AA0Z93_01830).
- Precursor Z => Molybdopterin. Precursor Z + 2 Thiocarboxy-[sulfur-carrier protein] <=> Molybdopterin + 2 Sulfur-carrier protein (R09395, EC 2.8.1.12). Catalysed by molybdopterin synthase catalytic subunit: moaE (AA0Z93_11630).
- Molybdopterin => Adenylated molybdopterin. ATP + Molybdopterin <=> Diphosphate + Adenylated molybdopterin (R09726, EC 2.7.7.75). Catalysed by molybdopterin adenylyltransferase: moaB (AA0Z93_21585).
- Chorismate => 4-Amino-4-deoxychorismate. Chorismate + L-Glutamine <=> 4-Amino-4-deoxychorismate + L-Glutamate (R01716, EC 2.6.1.85). Catalysed by para-aminobenzoate synthetase component I: pabB (AA0Z93_00125).
- 4-Amino-4-deoxychorismate => 4-Aminobenzoate. 4-Amino-4-deoxychorismate <=> 4-Aminobenzoate + Pyruvate (R05553, EC 4.1.3.38). Catalysed by 4-amino-4-deoxychorismate lyase: pabC (AA0Z93_15450).
- Phylloquinone => Phylloquinol. Phylloquinone + NADH + H+ <=> Phylloquinol + NAD+ (R03816, EC 1.6.5.2). Catalysed by NAD(P)H dehydrogenase (quinone): wrbA (AA0Z93_02265).
- Heme => Heme O. Heme + H2O + trans,trans-Farnesyl diphosphate <=> Heme O + Diphosphate (R07411, EC 2.5.1.141). Catalysed by heme o synthase: cyoE (AA0Z93_03535).
- 7,8-Dihydroneopterin 3'-triphosphate => 6-Pyruvoyltetrahydropterin. 7,8-Dihydroneopterin 3'-triphosphate <=> 6-Pyruvoyltetrahydropterin + Triphosphate (R04286, EC 4.2.3.12). Catalysed by 6-pyruvoyltetrahydropterin/6-carboxytetrahydropterin synthase: queD (AA0Z93_21180).
- Menaquinone => Menaquinol. Menaquinone + H+ + NADH <=> Menaquinol + NAD+ (R02964, EC 1.6.5.2). Catalysed by NAD(P)H dehydrogenase (quinone): wrbA.
- Enzyme N6-(dihydrolipoyl)lysine <=> Enzyme N6-(lipoyl)lysine. Enzyme N6-(dihydrolipoyl)lysine + NAD+ <=> Enzyme N6-(lipoyl)lysine + NADH + H+ (R07618, EC 1.8.1.4). Catalysed by dihydrolipoyl dehydrogenase: lpdA (AA0Z93_01445), lpdA (AA0Z93_16230).
- L-Methionine => S-Adenosyl-L-methionine. Orthophosphate + Diphosphate + S-Adenosyl-L-methionine <=> ATP + L-Methionine + H2O (R00177, EC 2.5.1.6). Catalysed by S-adenosylmethionine synthetase: metK (AA0Z93_04955).
- Reduced FMN => Dimethylbenzimidazole. Reduced FMN + Oxygen <=> Dimethylbenzimidazole + D-Erythrose 4-phosphate + H2O (R09083, EC 1.13.11.79). Catalysed by 5,6-dimethylbenzimidazole synthase: bluB (AA0Z93_14735).

[Other genes on the map]
- folK (AA0Z93_03910): 2-amino-4-hydroxy-6-hydroxymethyldihydropteridine diphosphokinase [K00950; EC 2.7.6.3]
- folK (AA0Z93_08955): 2-amino-4-hydroxy-6-hydroxymethyldihydropteridine diphosphokinase [K00950; EC 2.7.6.3]

This pathway is Biosynthesis of cofactors - Pseudomonas phoenicis 1P02AnB.
KEGG pathway pphz01240
Class: Pathway map

[Modules complete in this genome]
- Glutathione biosynthesis, glutamate => glutathione (M00118)
